filtered-Reactions.tbl (DriesClose/Validation-PaRMMoSaHN): firefly bioluminescence
Organism: an organism or community that the file does not name
15 reactions and 7 genes.

reaction | equation | compartment | EC | gene rule | PMID
cellobiose glucohydrolase | H2O + CELB → 2 beta-D-Glucose | cytosol | 3.2.1.21 | MAHDIM_01490 or MAHDIM_02715 or MAHDIM_04840 or MAHDIM_07670 or MAHDIM_07930 or MAHDIM_08090 or MAHDIM_09415 | -
cellobiose glucohydrolase | H2O + CELB → 2 D-Glucose | cytosol | 3.2.1.21 | MAHDIM_01490 or MAHDIM_02715 or MAHDIM_04840 or MAHDIM_07670 or MAHDIM_07930 or MAHDIM_08090 or MAHDIM_09415 | -
beta-glucosidase (methyl-alpha-D-glucoside) | H2O + alpha-Methyl-D-glucoside ⇌ D-Glucose + Methanol | cytosol | 3.2.1.21 | MAHDIM_01490 or MAHDIM_02715 or MAHDIM_04840 or MAHDIM_07670 or MAHDIM_07930 or MAHDIM_08090 or MAHDIM_09415 | -
beta-glucosidase | H2O + beta-Methylglucoside ⇌ D-Glucose + Methanol | cytosol | 3.2.1.21 | MAHDIM_01490 or MAHDIM_02715 or MAHDIM_04840 or MAHDIM_07670 or MAHDIM_07930 or MAHDIM_08090 or MAHDIM_09415 | -
beta-D-Glucosyl-2-coumarinate glucohydrolase | H2O + beta-D-Glucosyl-2-coumarinate → D-Glucose + 2-Coumarinate | cytosol | 3.2.1.21 | MAHDIM_01490 or MAHDIM_02715 or MAHDIM_04840 or MAHDIM_07670 or MAHDIM_07930 or MAHDIM_08090 or MAHDIM_09415 | -
D-Glucoside glucohydrolase | H2O + D-Glucoside → D-Glucose + ROH | cytosol | 3.2.1.21 | MAHDIM_01490 or MAHDIM_02715 or MAHDIM_04840 or MAHDIM_07670 or MAHDIM_07930 or MAHDIM_08090 or MAHDIM_09415 | -
Cyanoglycoside glucohydrolase | H2O + Cyanoglycoside → D-Glucose + Cyanohydrin | cytosol | 3.2.1.21 | MAHDIM_01490 or MAHDIM_02715 or MAHDIM_04840 or MAHDIM_07670 or MAHDIM_07930 or MAHDIM_08090 or MAHDIM_09415 | -
cellobiose glucohydrolase | H2O + beta-Cellobiose → 2 beta-D-Glucose | cytosol | 3.2.1.21 | MAHDIM_01490 or MAHDIM_02715 or MAHDIM_04840 or MAHDIM_07670 or MAHDIM_07930 or MAHDIM_08090 or MAHDIM_09415 | -
cellobiose glucohydrolase | H2O + alpha-Cellobiose → 2 ALPHA-D-GLUCOSE | cytosol | 3.2.1.21 | MAHDIM_01490 or MAHDIM_02715 or MAHDIM_04840 or MAHDIM_07670 or MAHDIM_07930 or MAHDIM_08090 or MAHDIM_09415 | -
Cyanoglycoside glucohydrolase | H2O + Cyanoglycoside → beta-D-Glucose + Cyanohydrin | cytosol | 3.2.1.21 | MAHDIM_01490 or MAHDIM_02715 or MAHDIM_04840 or MAHDIM_07670 or MAHDIM_07930 or MAHDIM_08090 or MAHDIM_09415 | -
Cyanoglycoside glucohydrolase | H2O + Cyanoglycoside → Cyanohydrin + ALPHA-D-GLUCOSE | cytosol | 3.2.1.21 | MAHDIM_01490 or MAHDIM_02715 or MAHDIM_04840 or MAHDIM_07670 or MAHDIM_07930 or MAHDIM_08090 or MAHDIM_09415 | -
beta-D-Glucosyl-2-coumarinate glucohydrolase | H2O + beta-D-Glucosyl-2-coumarinate → beta-D-Glucose + 2-Coumarinate | cytosol | 3.2.1.21 | MAHDIM_01490 or MAHDIM_02715 or MAHDIM_04840 or MAHDIM_07670 or MAHDIM_07930 or MAHDIM_08090 or MAHDIM_09415 | -
beta-D-Glucosyl-2-coumarinate glucohydrolase | H2O + beta-D-Glucosyl-2-coumarinate → 2-Coumarinate + ALPHA-D-GLUCOSE | cytosol | 3.2.1.21 | MAHDIM_01490 or MAHDIM_02715 or MAHDIM_04840 or MAHDIM_07670 or MAHDIM_07930 or MAHDIM_08090 or MAHDIM_09415 | -
1,4-beta-D-Glucan glucohydrolase | H2O + Cellulose → beta-D-Glucose | cytosol | 3.2.1.21 | MAHDIM_01490 or MAHDIM_02715 or MAHDIM_04840 or MAHDIM_07670 or MAHDIM_07930 or MAHDIM_08090 or MAHDIM_09415 | -
Extracellular cellulose degradation | 499 H2O + Cellulose-e0 → 500 D-Glucose | extracellular space | 3.2.1.21 | MAHDIM_01490 or MAHDIM_02715 or MAHDIM_04840 or MAHDIM_07670 or MAHDIM_07930 or MAHDIM_08090 or MAHDIM_09415 | -

Genes: MAHDIM_01490, MAHDIM_02715, MAHDIM_04840, MAHDIM_07670, MAHDIM_07930, MAHDIM_08090, MAHDIM_09415